Lactobacillus plantarum LP91 (Tjmoutinho/Lactobacillus): Folate biosynthesis
Organism: Lactiplantibacillus plantarum LP91
10 reactions and 8 genes.
The model file names no subsystems; reactions are grouped by the subsystem or pathway that their identifiers have in BiGG, VMH, KEGG or MetaCyc, so a group may be only a fragment of its pathway.

- Dihydroneopterin ⇌ Glycolaldehyde + 6-hydroxymethyl dihydropterin in the cytosol. 2-amino-4-hydroxy-6-(D-erythro-1,2,3-trihydroxypropyl)-7,8-dihydropteridine glycolaldehyde-lyase (EC 4.1.2.25), encoded by 1403542_._3_._peg_._2483.
- ATP + 6-hydroxymethyl dihydropterin ⇌ AMP + H+ + 2-Amino-4-hydroxy-6-hydroxymethyl-7-8-dihydropteridinediphosphate in the cytosol. ATP:2-amino-4-hydroxy-6-hydroxymethyl-7,8-dihydropteridine 6'-pyrophosphotransferase (EC 2.7.6.3), encoded by 1403542_._3_._peg_._2482.
- ABEE + 2-Amino-4-hydroxy-6-hydroxymethyl-7-8-dihydropteridinediphosphate → PPi + H+ + Dihydropteroate in the cytosol. 2-amino-4-hydroxy-6-hydroxymethyl-7,8-dihydropteridine-diphosphate:4-aminobenzoate 2-amino-4-hydroxydihydropteridine-6-methenyltransferase (EC 2.5.1.15), encoded by 1403542_._3_._peg_._2478 or 1403542_._3_._peg_._1525.
- ABEE + 6-hydroxymethyl dihydropterin ⇌ H2O + Dihydropteroate in the cytosol. 2-amino-4-hydroxy-6-hydroxymethyl-7,8-dihydropteridine:4-aminobenzoate 2-amino-4-hydroxydihydropteridine-6-methenyltransferase (EC 2.5.1.15), encoded by 1403542_._3_._peg_._2478 or 1403542_._3_._peg_._1525.
- ATP + L-Glutamate + Dihydropteroate → ADP + Phosphate + H+ + Dihydrofolate in the cytosol. 7,8-dihydropteroate:L-glutamate ligase (ADP-forming) (EC 6.3.2.12, 6.3.2.17), encoded by (1403542_._3_._peg_._1767 or 1403542_._3_._peg_._2480) and (1403542_._3_._peg_._1767 or 1403542_._3_._peg_._2480).
- H2O + GTP → Formamidopyrimidine nucleoside triphosphate in the cytosol. GTP 8,9-hydrolase (EC 3.5.4.16), encoded by 1403542_._3_._peg_._2481 or 1403542_._3_._peg_._2507.
- H2O + Formamidopyrimidine nucleoside triphosphate ⇌ Formate + H+ + 2,5-Diaminopyrimidine nucleoside triphosphate in the cytosol. formamidopyrimidine nucleoside triphosphate amidohydrolase (EC 3.5.4.16), encoded by 1403542_._3_._peg_._2481 or 1403542_._3_._peg_._2507.
- 2,5-Diaminopyrimidine nucleoside triphosphate ⇌ 2,5-Diamino-6-(5'-triphosphoryl-3',4'-trihydroxy-2'-oxopentyl)- amino-4-oxopyrimidine in the cytosol. 2,5-Diaminopyrimidine nucleoside triphosphate mutase (EC 3.5.4.16), encoded by 1403542_._3_._peg_._2481 or 1403542_._3_._peg_._2507.
- 2,5-Diamino-6-(5'-triphosphoryl-3',4'-trihydroxy-2'-oxopentyl)- amino-4-oxopyrimidine → H2O + 7,8-Dihydroneopterin 3'-triphosphate in the cytosol. 2-Amino-4-hydroxy-6-(erythro-1,2,3-trihydroxypropyl) dihydropteridine triphosphate hydrolase (EC 3.5.4.16), encoded by 1403542_._3_._peg_._2481 or 1403542_._3_._peg_._2507.
- ATP + L-Glutamate + Tetrahydrofolate → ADP + Phosphate + H+ + THF-L-glutamate in the cytosol. Tetrahydrofolate:L-glutamate gamma-ligase (ADP-forming) (EC 6.3.2.17), encoded by (1403542_._3_._peg_._1767 or 1403542_._3_._peg_._2480) and (1403542_._3_._peg_._1767 or 1403542_._3_._peg_._2480).